Metabolic pathways - Eubacterium eligens (part 2 of 5)
KEGG pathway eel01100
Organism: Eubacterium eligens (Prokaryotes > Bacteria > Clostridia > Lachnospira)
The steps and any description are KEGG's general ones. This genome's genes are matched to them by orthology.

Pentose phosphate pathway, non-oxidative phase, fructose-6P => ribose-5P (module M00007, complete in this genome):
3. Sedoheptulose 7-phosphate + D-Glyceraldehyde 3-phosphate <=> D-Ribose 5-phosphate + D-Xylulose 5-phosphate (R01641, EC 2.2.1.1). Catalysed by transketolase: EUBELI_02011.
4. D-Xylulose 5-phosphate <=> D-Ribulose 5-phosphate. D-Ribulose 5-phosphate <=> D-Xylulose 5-phosphate (R01529, EC 5.1.3.1). Catalysed by ribulose-phosphate 3-epimerase: EUBELI_00259, EUBELI_00723.
5. D-Ribulose 5-phosphate <=> D-Ribose 5-phosphate. D-Ribose 5-phosphate <=> D-Ribulose 5-phosphate (R01056, EC 5.3.1.6). Catalysed by ribose 5-phosphate isomerase B: EUBELI_01939.

Coenzyme A biosynthesis, pantothenate => CoA (module M00120, complete in this genome):
1. Pantothenate <=> D-4'-Phosphopantothenate. ATP + Pantothenate <=> ADP + D-4'-Phosphopantothenate (R03018, EC 2.7.1.33). Catalysed by type III pantothenate kinase: EUBELI_01157.
2. D-4'-Phosphopantothenate <=> (R)-4'-Phosphopantothenoyl-L-cysteine. CTP + D-4'-Phosphopantothenate + L-Cysteine <=> CMP + Diphosphate + (R)-4'-Phosphopantothenoyl-L-cysteine (R04231, EC 6.3.2.5). Catalysed by phosphopantothenoylcysteine decarboxylase / phosphopantothenate---cysteine ligase: EUBELI_01156.
3. (R)-4'-Phosphopantothenoyl-L-cysteine <=> Pantetheine 4'-phosphate. (R)-4'-Phosphopantothenoyl-L-cysteine <=> Pantetheine 4'-phosphate + CO2 (R03269, EC 4.1.1.36). Catalysed by phosphopantothenoylcysteine decarboxylase / phosphopantothenate---cysteine ligase: EUBELI_01156.
4. Pantetheine 4'-phosphate <=> Dephospho-CoA. ATP + Pantetheine 4'-phosphate <=> Diphosphate + Dephospho-CoA (R03035, EC 2.7.7.3). Catalysed by pantetheine-phosphate adenylyltransferase: EUBELI_01035.
5. Dephospho-CoA <=> CoA. ATP + Dephospho-CoA <=> ADP + CoA (R00130, EC 2.7.1.24). Catalysed by dephospho-CoA kinase: EUBELI_01071.

Galacturonate degradation, bacteria, galacturonate => pyruvate + glyceraldehyde-3P (module M00631, complete in this genome):
1. D-Galacturonate <=> D-Tagaturonate (R01983, EC 5.3.1.12). Catalysed by glucuronate isomerase: EUBELI_00905.
2. D-Tagaturonate <=> D-Altronate. D-Altronate + NAD+ <=> D-Tagaturonate + NADH + H+ (R02555, EC 1.1.1.58). Catalysed by tagaturonate reductase: EUBELI_00907.
3. D-Altronate <=> 2-Dehydro-3-deoxy-D-gluconate. D-Altronate <=> 2-Dehydro-3-deoxy-D-gluconate + H2O (R01540, EC 4.2.1.7). Catalysed by altronate hydrolase: EUBELI_00908.
4. 2-Dehydro-3-deoxy-D-gluconate <=> 2-Dehydro-3-deoxy-6-phospho-D-gluconate. Reaction R01541 (EUBELI_00036, EUBELI_00912, EUBELI_20085), as in step 4 of module M00061.
5. 2-Dehydro-3-deoxy-6-phospho-D-gluconate <=> Pyruvate + D-Glyceraldehyde 3-phosphate. Reaction R05605 (EUBELI_01254), as in step 5 of module M00061.

C1-unit interconversion, prokaryotes (module M00140, complete in this genome):
1. Tetrahydrofolate <=> 5,10-Methylenetetrahydrofolate. 5,10-Methylenetetrahydrofolate + Glycine + H2O <=> Tetrahydrofolate + L-Serine (R00945, EC 2.1.2.1). Catalysed by glycine hydroxymethyltransferase: EUBELI_00581.
2. 5,10-Methylenetetrahydrofolate <=> 5,10-Methenyltetrahydrofolate. 5,10-Methylenetetrahydrofolate + NADP+ <=> 5,10-Methenyltetrahydrofolate + NADPH (R01220, EC 1.5.1.5). Catalysed by methylenetetrahydrofolate dehydrogenase (NADP+) / methenyltetrahydrofolate cyclohydrolase: EUBELI_00435.
3. 5,10-Methenyltetrahydrofolate <=> 10-Formyltetrahydrofolate. 5,10-Methenyltetrahydrofolate + H2O <=> 10-Formyltetrahydrofolate + H+ (R01655, EC 3.5.4.9). Catalysed by methylenetetrahydrofolate dehydrogenase (NADP+) / methenyltetrahydrofolate cyclohydrolase: EUBELI_00435.
4. 10-Formyltetrahydrofolate <=> Tetrahydrofolate. Tetrahydrofolate + Formate + ATP <=> ADP + Orthophosphate + 10-Formyltetrahydrofolate (R00943, EC 6.3.4.3). Catalysed by formate--tetrahydrofolate ligase: EUBELI_01474.

Galactose degradation, Leloir pathway, galactose => alpha-D-glucose-1P (module M00632, complete in this genome):
1. D-Galactose <=> alpha-D-Galactose (R10619, EC 5.1.3.3). Catalysed by aldose 1-epimerase: EUBELI_20527.
2. alpha-D-Galactose <=> alpha-D-Galactose 1-phosphate. ATP + alpha-D-Galactose <=> ADP + alpha-D-Galactose 1-phosphate (R01092, EC 2.7.1.6). Catalysed by galactokinase: EUBELI_01846.
3. alpha-D-Galactose 1-phosphate + UDP-glucose <=> UDP-alpha-D-galactose + D-Glucose 1-phosphate. UDP-glucose + alpha-D-Galactose 1-phosphate <=> D-Glucose 1-phosphate + UDP-alpha-D-galactose (R00955, EC 2.7.7.12). Catalysed by UDPglucose--hexose-1-phosphate uridylyltransferase: EUBELI_01845.
4. UDP-alpha-D-galactose <=> UDP-glucose. UDP-glucose <=> UDP-alpha-D-galactose (R00291, EC 5.1.3.2). Catalysed by UDP-glucose 4-epimerase: EUBELI_00151.

Leucine biosynthesis, 2-oxoisovalerate => 2-oxoisocaproate (module M00432, complete in this genome):
1. 3-Methyl-2-oxobutanoic acid + Acetyl-CoA <=> alpha-Isopropylmalate. alpha-Isopropylmalate + CoA <=> Acetyl-CoA + 3-Methyl-2-oxobutanoic acid + H2O (R01213, EC 2.3.3.13). Catalysed by 2-isopropylmalate synthase: EUBELI_01226.
2. alpha-Isopropylmalate => (2R,3S)-3-Isopropylmalate. alpha-Isopropylmalate <=> 2-Isopropylmaleate + H2O (R03968, EC 4.2.1.33). Catalysed by 3-isopropylmalate/(R)-2-methylmalate dehydratase large subunit: EUBELI_01366, EUBELI_01368; 3-isopropylmalate/(R)-2-methylmalate dehydratase small subunit: EUBELI_01367. Then: (2R,3S)-3-Isopropylmalate <=> 2-Isopropylmaleate + H2O (R04001, EC 4.2.1.33). Catalysed by 3-isopropylmalate/(R)-2-methylmalate dehydratase large subunit: EUBELI_01366, EUBELI_01368; 3-isopropylmalate/(R)-2-methylmalate dehydratase small subunit: EUBELI_01367.
3. (2R,3S)-3-Isopropylmalate <=> 4-Methyl-2-oxopentanoate. (2R,3S)-3-Isopropylmalate + NAD+ <=> (2S)-2-Isopropyl-3-oxosuccinate + NADH + H+ (R04426, EC 1.1.1.85). Catalysed by 3-isopropylmalate dehydrogenase: EUBELI_00761. Then: 4-Methyl-2-oxopentanoate + CO2 <=> (2S)-2-Isopropyl-3-oxosuccinate (R01652). Non-enzymatic.

Fatty acid biosynthesis, initiation (module M00082, complete in this genome):
1. Acetyl-CoA <=> Malonyl-CoA. ATP + Acetyl-CoA + HCO3- <=> ADP + Orthophosphate + Malonyl-CoA (R00742, EC 6.4.1.2). Catalysed by acetyl-CoA carboxylase, biotin carboxylase subunit: EUBELI_01726; acetyl-CoA carboxylase carboxyl transferase subunit alpha: EUBELI_01724, EUBELI_20276; acetyl-CoA carboxylase carboxyl transferase subunit beta: EUBELI_01725, EUBELI_20277; acetyl-CoA carboxylase biotin carboxyl carrier protein: EUBELI_01727.
2. Malonyl-CoA <=> Malonyl-[acyl-carrier protein]. Malonyl-CoA + Acyl-carrier protein <=> CoA + Malonyl-[acyl-carrier protein] (R01626, EC 2.3.1.39). Catalysed by [acyl-carrier-protein] S-malonyltransferase: EUBELI_20278.
3. From the substrate of step 1: Acetyl-CoA <=> Acetyl-[acyl-carrier protein]. Reaction R01624. No gene is listed for this step.
4. Acetyl-[acyl-carrier protein] + Malonyl-[acyl-carrier protein] <=> Acetoacetyl-[acp]. Reaction R04355 (EUBELI_01719), as in step 1 of module M00083.
* Alternative to steps 3-4: Acetyl-CoA + Malonyl-[acyl-carrier protein] <=> Acetoacetyl-[acp]. Acetyl-CoA + Malonyl-[acyl-carrier protein] <=> Acetoacetyl-[acp] + CoA + CO2 (R10707, EC 2.3.1.180). Catalysed by 3-oxoacyl-[acyl-carrier-protein] synthase III: EUBELI_01723.

dTDP-L-Rha biosynthesis, Glc-1P => dTDP-L-Rha (module M00793, complete in this genome):
1. D-Glucose 1-phosphate <=> dTDP-glucose. dTTP + D-Glucose 1-phosphate <=> Diphosphate + dTDP-glucose (R02328, EC 2.7.7.24). Catalysed by glucose-1-phosphate thymidylyltransferase: EUBELI_00087.
2. dTDP-glucose <=> dTDP-4-oxo-6-deoxy-D-glucose. dTDP-glucose <=> dTDP-4-oxo-6-deoxy-D-glucose + H2O (R06513, EC 4.2.1.46). Catalysed by dTDP-glucose 4,6-dehydratase: EUBELI_00086.
3. dTDP-4-oxo-6-deoxy-D-glucose <=> dTDP-4-dehydro-beta-L-rhamnose (R06514, EC 5.1.3.13). Catalysed by dTDP-4-dehydrorhamnose 3,5-epimerase: EUBELI_00084.
4. dTDP-4-dehydro-beta-L-rhamnose <=> dTDP-L-rhamnose. dTDP-L-rhamnose + NADP+ <=> dTDP-4-dehydro-beta-L-rhamnose + NADPH + H+ (R02777, EC 1.1.1.133). Catalysed by dTDP-4-dehydrorhamnose reductase: EUBELI_00085.

Serine biosynthesis, glycerate-3P => serine (module M00020, complete in this genome):
1. 3-Phospho-D-glycerate <=> 3-Phosphonooxypyruvate. 3-Phospho-D-glycerate + NAD+ <=> 3-Phosphonooxypyruvate + NADH + H+ (R01513, EC 1.1.1.95). Catalysed by D-3-phosphoglycerate dehydrogenase / 2-oxoglutarate reductase: EUBELI_00765.
2. 3-Phosphonooxypyruvate <=> O-Phospho-L-serine. O-Phospho-L-serine + 2-Oxoglutarate <=> 3-Phosphonooxypyruvate + L-Glutamate (R04173, EC 2.6.1.52). Catalysed by phosphoserine aminotransferase: EUBELI_00764.
3. O-Phospho-L-serine <=> L-Serine. O-Phospho-L-serine + H2O <=> L-Serine + Orthophosphate (R00582, EC 3.1.3.3). Catalysed by phosphoserine / homoserine phosphotransferase: EUBELI_20125.

Proline biosynthesis, glutamate => proline (module M00015, complete in this genome):
1. L-Glutamate <=> L-Glutamyl 5-phosphate. ATP + L-Glutamate <=> ADP + L-Glutamyl 5-phosphate (R00239, EC 2.7.2.11). Catalysed by glutamate 5-kinase: EUBELI_00983.
2. L-Glutamyl 5-phosphate <=> L-Glutamate 5-semialdehyde. L-Glutamate 5-semialdehyde + Orthophosphate + NADP+ <=> L-Glutamyl 5-phosphate + NADPH + H+ (R03313, EC 1.2.1.41). Catalysed by glutamate-5-semialdehyde dehydrogenase: EUBELI_00987.
3. L-Glutamate 5-semialdehyde <=> (S)-1-Pyrroline-5-carboxylate. L-Glutamate 5-semialdehyde <=> (S)-1-Pyrroline-5-carboxylate + H2O (R03314). Non-enzymatic.
4. (S)-1-Pyrroline-5-carboxylate <=> L-Proline. L-Proline + NADP+ <=> (S)-1-Pyrroline-5-carboxylate + NADPH + H+ (R01251, EC 1.5.1.2). Catalysed by pyrroline-5-carboxylate reductase: EUBELI_01117.

Arginine biosynthesis, ornithine => arginine (module M00844, complete in this genome):
1. Carbamoyl phosphate + L-Ornithine <=> L-Citrulline. Carbamoyl phosphate + L-Ornithine <=> Orthophosphate + L-Citrulline (R01398, EC 2.1.3.3). Catalysed by ornithine carbamoyltransferase: EUBELI_01677.
2. L-Citrulline + L-Aspartate <=> N-(L-Arginino)succinate. ATP + L-Citrulline + L-Aspartate <=> AMP + Diphosphate + N-(L-Arginino)succinate (R01954, EC 6.3.4.5). Catalysed by argininosuccinate synthase: EUBELI_00592.
3. N-(L-Arginino)succinate <=> L-Arginine + Fumarate. N-(L-Arginino)succinate <=> Fumarate + L-Arginine (R01086, EC 4.3.2.1). Catalysed by argininosuccinate lyase: EUBELI_01217.

Glycogen biosynthesis, glucose-1P => glycogen/starch (module M00854, complete in this genome):
1. D-Glucose 1-phosphate <=> UDP-glucose. Reaction R00289. No gene is listed for this step.
2. UDP-glucose <=> Amylose. Reaction R00292. No gene is listed for this step.
3. From the substrate of step 1: D-Glucose 1-phosphate <=> ADP-glucose. ATP + D-Glucose 1-phosphate <=> Diphosphate + ADP-glucose (R00948, EC 2.7.7.27). Catalysed by glucose-1-phosphate adenylyltransferase: EUBELI_01917, EUBELI_01918.
4. ADP-glucose <=> Amylose. ADP-glucose + Amylose <=> ADP + Amylose (R02421, EC 2.4.1.21). Catalysed by starch synthase: EUBELI_01075.
5. Amylose <=> Starch (R02110, EC 2.4.1.18). Catalysed by 1,4-alpha-glucan branching enzyme: EUBELI_00768, EUBELI_02045.

Cysteine biosynthesis, serine => cysteine (module M00021, complete in this genome):
1. L-Serine <=> O-Acetyl-L-serine. L-Serine + Acetyl-CoA <=> O-Acetyl-L-serine + CoA (R00586, EC 2.3.1.30). Catalysed by serine O-acetyltransferase: EUBELI_00489.
2. O-Acetyl-L-serine + Hydrogen sulfide <=> L-Cysteine. O-Acetyl-L-serine + Hydrogen sulfide <=> L-Cysteine + Acetate (R00897, EC 2.5.1.47). Catalysed by cysteine synthase: EUBELI_00048, EUBELI_00752.

Phosphate acetyltransferase-acetate kinase pathway, acetyl-CoA => acetate (module M00579, complete in this genome):
1. Acetyl-CoA <=> Acetyl phosphate. Acetyl-CoA + Orthophosphate <=> CoA + Acetyl phosphate (R00230, EC 2.3.1.8). Catalysed by phosphate acetyltransferase: EUBELI_01065.
2. Acetyl phosphate <=> Acetate. ATP + Acetate <=> ADP + Acetyl phosphate (R00315, EC 2.7.2.1). Catalysed by acetate kinase: EUBELI_01064.

Glycogen degradation, glycogen => glucose-6P (module M00855, complete in this genome):
1. Starch <=> D-Glucose 1-phosphate. Starch + Orthophosphate <=> Amylose + D-Glucose 1-phosphate (R02111, EC 2.4.1.1). Catalysed by glycogen phosphorylase: EUBELI_00043, EUBELI_01712; 4-alpha-glucanotransferase: EUBELI_00367; pullulanase: EUBELI_20117.
2. D-Glucose 1-phosphate <=> D-Glucose 6-phosphate (R08639, EC 5.4.2.2). Catalysed by phosphoglucomutase: EUBELI_01623.

Cobalamin biosynthesis, anaerobic, uroporphyrinogen III => sirohydrochlorin => cobyrinate a,c-diamide (module M00924, partly present):
1. Uroporphyrinogen III <=> Precorrin 2. Reaction R03194 (EUBELI_00453), as in step 6 of module M00846.
2. Precorrin 2 <=> Sirohydrochlorin. Reaction R03947 (EUBELI_00453), as in step 7 of module M00846.
3. Sirohydrochlorin <=> Cobalt-sirohydrochlorin. Sirohydrochlorin + Cobalt ion <=> Cobalt-sirohydrochlorin + 2 H+ (R05807, EC 4.99.1.3). Catalysed by sirohydrochlorin cobaltochelatase: EUBELI_20192.
4. Cobalt-sirohydrochlorin <=> Cobalt-factor III. Reaction R05808. No gene is listed for this step.
5. Cobalt-factor III <=> Cobalt-precorrin 4. S-Adenosyl-L-methionine + Cobalt-factor III + Reduced acceptor <=> S-Adenosyl-L-homocysteine + Cobalt-precorrin 4 + Acceptor (R11580, EC 2.1.1.272). Catalysed by precorrin-3B C17-methyltransferase / cobalt-factor III methyltransferase: EUBELI_20183.
6. Cobalt-precorrin 4 <=> Cobalt-precorrin 5A. Cobalt-precorrin 4 + S-Adenosyl-L-methionine <=> Cobalt-precorrin 5A + S-Adenosyl-L-homocysteine (R05810, EC 2.1.1.271). Catalysed by precorrin-4/cobalt-precorrin-4 C11-methyltransferase: EUBELI_20185.
7. Cobalt-precorrin 5A <=> Cobalt-precorrin 5B. Cobalt-precorrin 5A + H2O <=> Cobalt-precorrin 5B + Acetaldehyde (R07772, EC 3.7.1.12). Catalysed by cobalt-precorrin 5A hydrolase: EUBELI_20184.
8. Cobalt-precorrin 5B <=> Cobalt-precorrin 6. Cobalt-precorrin 5B + S-Adenosyl-L-methionine <=> Cobalt-precorrin 6 + S-Adenosyl-L-homocysteine (R07773, EC 2.1.1.195). Catalysed by cobalt-precorrin-5B (C1)-methyltransferase: EUBELI_20186.
9. Cobalt-precorrin 6 <=> Cobalt-dihydro-precorrin 6. Cobalt-precorrin 6 + NADH + H+ <=> Cobalt-dihydro-precorrin 6 + NAD+ (R05812, EC 1.3.1.106). Catalysed by precorrin-6A/cobalt-precorrin-6A reductase: EUBELI_20182.
10. Cobalt-dihydro-precorrin 6 <=> Cobalt-precorrin 7. Cobalt-dihydro-precorrin 6 + S-Adenosyl-L-methionine <=> Cobalt-precorrin 7 + S-Adenosyl-L-homocysteine + CO2 (R07774, EC 2.1.1.196). Catalysed by precorrin-6B C5,15-methyltransferase / cobalt-precorrin-6B C5,C15-methyltransferase: EUBELI_20181.
11. Cobalt-precorrin 7 <=> Cobalt-precorrin 8. Cobalt-precorrin 7 + S-Adenosyl-L-methionine <=> Cobalt-precorrin 8 + S-Adenosyl-L-homocysteine (R07775, EC 2.1.1.289). Catalysed by precorrin-6B C5,15-methyltransferase / cobalt-precorrin-6B C5,C15-methyltransferase: EUBELI_20181.
12. Cobalt-precorrin 8 <=> Cobyrinate (R05814, EC 5.4.99.60). Catalysed by precorrin-8X/cobalt-precorrin-8 methylmutase: EUBELI_20187.
13. Cobyrinate <=> Cob(II)yrinate a,c diamide. Cobyrinate + 2 L-Glutamine + 2 ATP + 2 H2O <=> Cob(II)yrinate a,c diamide + 2 L-Glutamate + 2 ADP + 2 Orthophosphate (R05815, EC 6.3.5.11). Catalysed by cobyrinic acid a,c-diamide synthase: EUBELI_20180.

De novo purine biosynthesis, PRPP + glutamine => IMP (module M00048, partly present):
1. 5-Phospho-alpha-D-ribose 1-diphosphate + L-Glutamine <=> 5-Phosphoribosylamine. 5-Phosphoribosylamine + Diphosphate + L-Glutamate <=> L-Glutamine + 5-Phospho-alpha-D-ribose 1-diphosphate + H2O (R01072, EC 2.4.2.14). Catalysed by amidophosphoribosyltransferase: EUBELI_00452.
2. 5-Phosphoribosylamine <=> 5'-Phosphoribosylglycinamide. ATP + 5-Phosphoribosylamine + Glycine <=> ADP + Orthophosphate + 5'-Phosphoribosylglycinamide (R04144, EC 6.3.4.13). Catalysed by phosphoribosylamine---glycine ligase: EUBELI_00551.
3. 5'-Phosphoribosylglycinamide <=> 5'-Phosphoribosyl-N-formylglycinamide. 10-Formyltetrahydrofolate + 5'-Phosphoribosylglycinamide <=> Tetrahydrofolate + 5'-Phosphoribosyl-N-formylglycinamide (R04325, EC 2.1.2.2). Catalysed by phosphoribosylglycinamide formyltransferase 1: EUBELI_00550.
4. 5'-Phosphoribosyl-N-formylglycinamide <=> 2-(Formamido)-N1-(5'-phosphoribosyl)acetamidine. ATP + 5'-Phosphoribosyl-N-formylglycinamide + L-Glutamine + H2O <=> ADP + Orthophosphate + 2-(Formamido)-N1-(5'-phosphoribosyl)acetamidine + L-Glutamate (R04463, EC 6.3.5.3). Catalysed by phosphoribosylformylglycinamidine synthase: EUBELI_00567.
5. 2-(Formamido)-N1-(5'-phosphoribosyl)acetamidine <=> Aminoimidazole ribotide. ATP + 2-(Formamido)-N1-(5'-phosphoribosyl)acetamidine <=> ADP + Orthophosphate + Aminoimidazole ribotide (R04208, EC 6.3.3.1). Catalysed by phosphoribosylformylglycinamidine cyclo-ligase: EUBELI_00549.
6. Aminoimidazole ribotide <=> 5-Carboxyamino-1-(5-phospho-D-ribosyl)imidazole. Reaction R07404. No gene is listed for this step.
7. 5-Carboxyamino-1-(5-phospho-D-ribosyl)imidazole <=> 1-(5-Phospho-D-ribosyl)-5-amino-4-imidazolecarboxylate (R07405, EC 5.4.99.18). Catalysed by 5-(carboxyamino)imidazole ribonucleotide mutase: EUBELI_00548.
8. 1-(5-Phospho-D-ribosyl)-5-amino-4-imidazolecarboxylate <=> 1-(5'-Phosphoribosyl)-5-amino-4-(N-succinocarboxamide)-imidazole. ATP + 1-(5-Phospho-D-ribosyl)-5-amino-4-imidazolecarboxylate + L-Aspartate <=> ADP + Orthophosphate + 1-(5'-Phosphoribosyl)-5-amino-4-(N-succinocarboxamide)-imidazole (R04591, EC 6.3.2.6). Catalysed by phosphoribosylaminoimidazole-succinocarboxamide synthase: EUBELI_00451.
9. 1-(5'-Phosphoribosyl)-5-amino-4-(N-succinocarboxamide)-imidazole <=> 1-(5'-Phosphoribosyl)-5-amino-4-imidazolecarboxamide. 1-(5'-Phosphoribosyl)-5-amino-4-(N-succinocarboxamide)-imidazole <=> Fumarate + 1-(5'-Phosphoribosyl)-5-amino-4-imidazolecarboxamide (R04559, EC 4.3.2.2). Catalysed by adenylosuccinate lyase: EUBELI_00461.
10. 1-(5'-Phosphoribosyl)-5-amino-4-imidazolecarboxamide <=> 1-(5'-Phosphoribosyl)-5-formamido-4-imidazolecarboxamide. 10-Formyltetrahydrofolate + 1-(5'-Phosphoribosyl)-5-amino-4-imidazolecarboxamide <=> Tetrahydrofolate + 1-(5'-Phosphoribosyl)-5-formamido-4-imidazolecarboxamide (R04560, EC 2.1.2.3). Catalysed by phosphoribosylaminoimidazolecarboxamide formyltransferase / IMP cyclohydrolase: EUBELI_20422.
11. 1-(5'-Phosphoribosyl)-5-formamido-4-imidazolecarboxamide <=> IMP. IMP + H2O <=> 1-(5'-Phosphoribosyl)-5-formamido-4-imidazolecarboxamide (R01127, EC 3.5.4.10). Catalysed by phosphoribosylaminoimidazolecarboxamide formyltransferase / IMP cyclohydrolase: EUBELI_20422; IMP cyclohydrolase: EUBELI_20423.

Methionine biosynthesis, aspartate => homoserine => methionine (module M00017, partly present):
1. L-Aspartate <=> 4-Phospho-L-aspartate. Reaction R00480 (EUBELI_00371), as in step 1 of module M00527.
2. 4-Phospho-L-aspartate <=> L-Aspartate 4-semialdehyde. Reaction R02291 (EUBELI_01248), as in step 2 of module M00527.
3. L-Aspartate 4-semialdehyde <=> L-Homoserine. Reaction R01773 (EUBELI_00370, EUBELI_01437), as in step 3 of module M00018. Alternatively: Reaction R01775 (EUBELI_00370, EUBELI_01437), as in step 3 of module M00018.
4. L-Homoserine <=> O-Succinyl-L-homoserine. Succinyl-CoA + L-Homoserine <=> CoA + O-Succinyl-L-homoserine (R01777, EC 2.3.1.46). Catalysed by homoserine O-succinyltransferase/O-acetyltransferase: EUBELI_01200.
5. O-Succinyl-L-homoserine <=> L-Cystathionine. Reaction R03260. No gene is listed for this step.
6. From the product of step 3: L-Homoserine <=> O-Phospho-L-homoserine. Reaction R01771 (EUBELI_20125), as in step 4 of module M00018.
7. O-Phospho-L-homoserine <=> L-Cystathionine. Reaction R13363. No gene is listed for this step.
8. L-Cystathionine <=> L-Homocysteine. L-Cystathionine + H2O <=> L-Homocysteine + Ammonia + Pyruvate (R01286, EC 4.4.1.13). Catalysed by cysteine-S-conjugate beta-lyase: EUBELI_20126.
9. L-Homocysteine <=> L-Methionine. 5-Methyltetrahydrofolate + L-Homocysteine <=> Tetrahydrofolate + L-Methionine (R00946, EC 2.1.1.13). Catalysed by 5-methyltetrahydrofolate--homocysteine methyltransferase: EUBELI_01382; methionine synthase / methylenetetrahydrofolate reductase (NADH): EUBELI_01283. Alternatively: 5-Methyltetrahydropteroyltri-L-glutamate + L-Homocysteine <=> Tetrahydropteroyltri-L-glutamate + L-Methionine (R04405, EC 2.1.1.14). Catalysed by 5-methyltetrahydropteroyltriglutamate--homocysteine methyltransferase: EUBELI_00661.

Riboflavin biosynthesis, plants and bacteria, GTP => riboflavin/FMN/FAD (module M00125, partly present):
1. GTP <=> 2,5-Diamino-6-(5-phospho-D-ribosylamino)pyrimidin-4(3H)-one. GTP + 4 H2O <=> Formate + 2,5-Diamino-6-(5-phospho-D-ribosylamino)pyrimidin-4(3H)-one + 2 Orthophosphate (R00425, EC 3.5.4.25). Catalysed by 3,4-dihydroxy 2-butanone 4-phosphate synthase / GTP cyclohydrolase II: EUBELI_20112.
2. 2,5-Diamino-6-(5-phospho-D-ribosylamino)pyrimidin-4(3H)-one <=> 5-Amino-6-(5'-phosphoribosylamino)uracil. 2,5-Diamino-6-(5-phospho-D-ribosylamino)pyrimidin-4(3H)-one + H2O <=> 5-Amino-6-(5'-phosphoribosylamino)uracil + Ammonia (R03459, EC 3.5.4.26). Catalysed by diaminohydroxyphosphoribosylaminopyrimidine deaminase / 5-amino-6-(5-phosphoribosylamino)uracil reductase: EUBELI_20114.
3. 5-Amino-6-(5'-phosphoribosylamino)uracil <=> 5-Amino-6-(5'-phospho-D-ribitylamino)uracil. 5-Amino-6-(5'-phospho-D-ribitylamino)uracil + NADP+ <=> 5-Amino-6-(5'-phosphoribosylamino)uracil + NADPH + H+ (R03458, EC 1.1.1.193). Catalysed by diaminohydroxyphosphoribosylaminopyrimidine deaminase / 5-amino-6-(5-phosphoribosylamino)uracil reductase: EUBELI_20114.
4. 5-Amino-6-(5'-phospho-D-ribitylamino)uracil <=> 5-Amino-6-(1-D-ribitylamino)uracil. Reaction R07280. No gene is listed for this step.
5. New starting compound: D-Ribulose 5-phosphate <=> L-3,4-Dihydroxybutan-2-one 4-phosphate. D-Ribulose 5-phosphate <=> L-3,4-Dihydroxybutan-2-one 4-phosphate + Formate (R07281, EC 4.1.99.12). Catalysed by 3,4-dihydroxy 2-butanone 4-phosphate synthase / GTP cyclohydrolase II: EUBELI_20112.
6. 5-Amino-6-(1-D-ribitylamino)uracil + L-3,4-Dihydroxybutan-2-one 4-phosphate <=> 6,7-Dimethyl-8-(D-ribityl)lumazine. 5-Amino-6-(1-D-ribitylamino)uracil + L-3,4-Dihydroxybutan-2-one 4-phosphate <=> 6,7-Dimethyl-8-(D-ribityl)lumazine + 2 H2O + Orthophosphate (R04457, EC 2.5.1.78). Catalysed by 6,7-dimethyl-8-ribityllumazine synthase: EUBELI_20111.
7. 6,7-Dimethyl-8-(D-ribityl)lumazine <=> Riboflavin. 2 6,7-Dimethyl-8-(D-ribityl)lumazine <=> Riboflavin + 5-Amino-6-(1-D-ribitylamino)uracil (R00066, EC 2.5.1.9). Catalysed by riboflavin synthase: EUBELI_20113.
8. Riboflavin <=> FMN. ATP + Riboflavin <=> ADP + FMN (R00549, EC 2.7.1.26). Catalysed by riboflavin kinase / FMN adenylyltransferase: EUBELI_00898.
9. FMN <=> FAD. ATP + FMN <=> Diphosphate + FAD (R00161, EC 2.7.7.2). Catalysed by riboflavin kinase / FMN adenylyltransferase: EUBELI_00898.

Histidine biosynthesis, PRPP => histidine (module M00026, partly present):
1. 5-Phospho-alpha-D-ribose 1-diphosphate <=> 1-(5-Phospho-D-ribosyl)-ATP. 1-(5-Phospho-D-ribosyl)-ATP + Diphosphate <=> ATP + 5-Phospho-alpha-D-ribose 1-diphosphate (R01071, EC 2.4.2.17). Catalysed by ATP phosphoribosyltransferase: EUBELI_01023; ATP phosphoribosyltransferase regulatory subunit: EUBELI_01024.
2. 1-(5-Phospho-D-ribosyl)-ATP <=> Phosphoribosyl-AMP. Reaction R04035. No gene is listed for this step.
3. Phosphoribosyl-AMP <=> 5-(5-Phospho-D-ribosylaminoformimino)-1-(5-phosphoribosyl)-imidazole-4-carboxamide. Reaction R04037. No gene is listed for this step.
4. 5-(5-Phospho-D-ribosylaminoformimino)-1-(5-phosphoribosyl)-imidazole-4-carboxamide <=> N-(5'-Phospho-D-1'-ribulosylformimino)-5-amino-1-(5''-phospho-D-ribosyl)-4-imidazolecarboxamide (R04640, EC 5.3.1.16). Catalysed by phosphoribosylformimino-5-aminoimidazole carboxamide ribotide isomerase: EUBELI_01020.
5. N-(5'-Phospho-D-1'-ribulosylformimino)-5-amino-1-(5''-phospho-D-ribosyl)-4-imidazolecarboxamide <=> D-erythro-1-(Imidazol-4-yl)glycerol 3-phosphate. N-(5'-Phospho-D-1'-ribulosylformimino)-5-amino-1-(5''-phospho-D-ribosyl)-4-imidazolecarboxamide + L-Glutamine <=> D-erythro-1-(Imidazol-4-yl)glycerol 3-phosphate + 1-(5'-Phosphoribosyl)-5-amino-4-imidazolecarboxamide + L-Glutamate (R04558, EC 4.3.2.10). Catalysed by imidazole glycerol-phosphate synthase subunit HisF: EUBELI_00886; imidazole glycerol-phosphate synthase subunit HisH: EUBELI_00885.
6. D-erythro-1-(Imidazol-4-yl)glycerol 3-phosphate <=> 3-(Imidazol-4-yl)-2-oxopropyl phosphate. D-erythro-1-(Imidazol-4-yl)glycerol 3-phosphate <=> 3-(Imidazol-4-yl)-2-oxopropyl phosphate + H2O (R03457, EC 4.2.1.19). Catalysed by imidazoleglycerol-phosphate dehydratase: EUBELI_01021.
7. 3-(Imidazol-4-yl)-2-oxopropyl phosphate <=> L-Histidinol phosphate. L-Histidinol phosphate + 2-Oxoglutarate <=> 3-(Imidazol-4-yl)-2-oxopropyl phosphate + L-Glutamate (R03243, EC 2.6.1.9). Catalysed by histidinol-phosphate aminotransferase: EUBELI_00629.
8. L-Histidinol phosphate <=> L-Histidinol. L-Histidinol phosphate + H2O <=> L-Histidinol + Orthophosphate (R03013, EC 3.1.3.15). Catalysed by histidinol-phosphatase (PHP family): EUBELI_01192.
9. L-Histidinol <=> L-Histidinal. L-Histidinol + NAD+ <=> L-Histidinal + NADH + H+ (R03012, EC 1.1.1.23). Catalysed by histidinol dehydrogenase: EUBELI_01022.
10. L-Histidinal <=> L-Histidine. L-Histidinal + H2O + NAD+ <=> L-Histidine + NADH + H+ (R01163, EC 1.1.1.23). Catalysed by histidinol dehydrogenase: EUBELI_01022.

Pentose phosphate pathway (Pentose phosphate cycle) (module M00004, partly present):
1. beta-D-Glucose 6-phosphate <=> D-Glucono-1,5-lactone 6-phosphate. Reaction R02736 or R10907. No gene is listed for this step.
2. D-Glucono-1,5-lactone 6-phosphate <=> 6-Phospho-D-gluconate. D-Glucono-1,5-lactone 6-phosphate + H2O <=> 6-Phospho-D-gluconate (R02035, EC 3.1.1.31). Catalysed by 6-phosphogluconolactonase: EUBELI_01332.
3. 6-Phospho-D-gluconate <=> D-Ribulose 5-phosphate. Reaction R01528 or R10221. No gene is listed for this step.
4. D-Ribulose 5-phosphate <=> D-Xylulose 5-phosphate. Reaction R01529 (EUBELI_00259, EUBELI_00723), as in step 4 of module M00007.
5. From the product of step 3: D-Ribulose 5-phosphate <=> D-Ribose 5-phosphate. Reaction R01056 (EUBELI_01939), as in step 5 of module M00007.
6. D-Ribose 5-phosphate + D-Xylulose 5-phosphate <=> Sedoheptulose 7-phosphate + D-Glyceraldehyde 3-phosphate. Reaction R01641 (EUBELI_02011), as in step 3 of module M00007.
7. Sedoheptulose 7-phosphate + D-Glyceraldehyde 3-phosphate <=> D-Erythrose 4-phosphate + D-Fructose 6-phosphate. Reaction R08575 (EUBELI_00619), as in step 2 of module M00007.
8. D-Erythrose 4-phosphate + D-Xylulose 5-phosphate <=> D-Fructose 6-phosphate + D-Glyceraldehyde 3-phosphate. Reaction R01067 (EUBELI_02011), as in step 1 of module M00007.
9. D-Fructose 6-phosphate <=> alpha-D-Glucose 6-phosphate. Reaction R13199 (EUBELI_00049), as in step 2 of module M00001.
10. alpha-D-Glucose 6-phosphate <=> beta-D-Glucose 6-phosphate (R02739, EC 5.3.1.9). Catalysed by glucose-6-phosphate isomerase: EUBELI_00049.

Cobalamin biosynthesis, cobyrinate a,c-diamide => cobalamin (module M00122, partly present):
1. Cob(II)yrinate a,c diamide <=> Adenosyl cobyrinate a,c diamide. Reaction R12184. No gene is listed for this step.
2. Adenosyl cobyrinate a,c diamide <=> Adenosyl cobyrinate hexaamide. Adenosyl cobyrinate a,c diamide + 4 L-Glutamine + 4 ATP + 4 H2O <=> Adenosyl cobyrinate hexaamide + 4 L-Glutamate + 4 Orthophosphate + 4 ADP (R05225, EC 6.3.5.10). Catalysed by adenosylcobyric acid synthase: EUBELI_20173.
3. Adenosyl cobyrinate hexaamide <=> Adenosyl cobinamide. ATP + Adenosyl cobyrinate hexaamide + (R)-1-Aminopropan-2-ol <=> ADP + Orthophosphate + Adenosyl cobinamide (R07302, EC 6.3.1.10). Catalysed by adenosylcobinamide-phosphate synthase: EUBELI_20175.
4. Adenosyl cobinamide <=> Adenosyl cobinamide phosphate. Adenosyl cobinamide + ATP <=> Adenosyl cobinamide phosphate + ADP (R05221, EC 2.7.1.156). Catalysed by adenosylcobinamide kinase / adenosylcobinamide-phosphate guanylyltransferase: EUBELI_20177, EUBELI_20179. Alternatively: Adenosyl cobinamide + GTP <=> Adenosyl cobinamide phosphate + GDP (R06558, EC 2.7.1.156). Catalysed by adenosylcobinamide kinase / adenosylcobinamide-phosphate guanylyltransferase: EUBELI_20177, EUBELI_20179.
* Alternative to steps 3-4: Adenosyl cobyrinate hexaamide <=> Adenosyl cobinamide phosphate. Adenosyl cobyrinate hexaamide + D-1-Aminopropan-2-ol O-phosphate + ATP <=> Adenosyl cobinamide phosphate + ADP + Orthophosphate (R06529, EC 6.3.1.10). Catalysed by adenosylcobinamide-phosphate synthase: EUBELI_20175.
5. Adenosyl cobinamide phosphate <=> Adenosine-GDP-cobinamide. Adenosyl cobinamide phosphate + GTP <=> Adenosine-GDP-cobinamide + Diphosphate (R05222, EC 2.7.7.62). Catalysed by adenosylcobinamide kinase / adenosylcobinamide-phosphate guanylyltransferase: EUBELI_20177, EUBELI_20179.
6. New starting compound: Dimethylbenzimidazole <=> N1-(5-Phospho-alpha-D-ribosyl)-5,6-dimethylbenzimidazole. Reaction R04148. No gene is listed for this step.
7. N1-(5-Phospho-alpha-D-ribosyl)-5,6-dimethylbenzimidazole <=> alpha-Ribazole. N1-(5-Phospho-alpha-D-ribosyl)-5,6-dimethylbenzimidazole + H2O <=> alpha-Ribazole + Orthophosphate (R04594, EC 3.1.3.73). Catalysed by alpha-ribazole phosphatase: EUBELI_20176.
8. Adenosine-GDP-cobinamide + alpha-Ribazole <=> Cobamide coenzyme. Cobamide coenzyme + GMP <=> Adenosine-GDP-cobinamide + alpha-Ribazole (R05223, EC 2.7.8.26). Catalysed by adenosylcobinamide-GDP ribazoletransferase: EUBELI_20178.

C5 isoprenoid biosynthesis, non-mevalonate pathway (module M00096, partly present):
1. D-Glyceraldehyde 3-phosphate + Pyruvate <=> 1-Deoxy-D-xylulose 5-phosphate. Pyruvate + D-Glyceraldehyde 3-phosphate <=> 1-Deoxy-D-xylulose 5-phosphate + CO2 (R05636, EC 2.2.1.7). Catalysed by 1-deoxy-D-xylulose-5-phosphate synthase: EUBELI_00536, EUBELI_01084.
2. 1-Deoxy-D-xylulose 5-phosphate <=> 2-C-Methyl-D-erythritol 4-phosphate. 2-C-Methyl-D-erythritol 4-phosphate + NADP+ <=> 1-Deoxy-D-xylulose 5-phosphate + NADPH + H+ (R05688, EC 1.1.1.267). Catalysed by 1-deoxy-D-xylulose-5-phosphate reductoisomerase: EUBELI_00852.
3. 2-C-Methyl-D-erythritol 4-phosphate <=> 4-(Cytidine 5'-diphospho)-2-C-methyl-D-erythritol. 2-C-Methyl-D-erythritol 4-phosphate + CTP <=> 4-(Cytidine 5'-diphospho)-2-C-methyl-D-erythritol + Diphosphate (R05633, EC 2.7.7.60). Catalysed by 2-C-methyl-D-erythritol 4-phosphate cytidylyltransferase: EUBELI_00381.
4. 4-(Cytidine 5'-diphospho)-2-C-methyl-D-erythritol <=> 2-Phospho-4-(cytidine 5'-diphospho)-2-C-methyl-D-erythritol. 4-(Cytidine 5'-diphospho)-2-C-methyl-D-erythritol + ATP <=> 2-Phospho-4-(cytidine 5'-diphospho)-2-C-methyl-D-erythritol + ADP (R05634, EC 2.7.1.148). Catalysed by 4-diphosphocytidyl-2-C-methyl-D-erythritol kinase: EUBELI_00159.
5. 2-Phospho-4-(cytidine 5'-diphospho)-2-C-methyl-D-erythritol <=> 2-C-Methyl-D-erythritol 2,4-cyclodiphosphate. 2-Phospho-4-(cytidine 5'-diphospho)-2-C-methyl-D-erythritol <=> 2-C-Methyl-D-erythritol 2,4-cyclodiphosphate + CMP (R05637, EC 4.6.1.12). Catalysed by 2-C-methyl-D-erythritol 2,4-cyclodiphosphate synthase: EUBELI_00488.
